One subsystem of AGORA2 Klebsiella pneumoniae subsp pneumoniae KPNIH20, a genome-scale metabolic model of Klebsiella pneumoniae subsp pneumoniae KPNIH20, version 2.01: 5 reactions and 9 genes.
Reactions are grouped by the subsystem they have in other AGORA2 strains.

1. Cystathionine Gamma-Lyase, EC 4.4.1.1
   H2O + selenomethionine <-> 2-Oxobutanoate + Methaneselenol + Ammonium  (cytoplasm)
   Genes: 1128954.3.999.peg
   KEGG R04770

2. Se-Adenosylselenohomocysteine Hydrolase, EC 3.3.1.1
   H2O + Se-Adenosylselenohomocysteine -> Adenosine + Selenohomocysteine  (cytoplasm)
   Genes: WP_002893884.1 or WP_002890202.1 or KPNIH20_RS23030
   MetaNetX MNXR4794

3. Selanocystathionine Beta-Synthase, EC 4.2.1.22
   Selenohomocysteine + L-serine -> H2O + Selenocystathionine  (cytoplasm)
   Genes: KPNIH20_RS22450 or WP_004150913.1
   MetaNetX MNXR4803

4. Selenophosphate Synthase, EC 2.7.9.3
   ATP + H2O + Selenide -> AMP + phosphate + Selenophosphate  (cytoplasm)
   Genes: KPNIH20_RS08210 or WP_002920552.1
   MetaNetX MNXR84186

5. selenocysteine synthase, EC 2.9.1.1
   Selenophosphate + L-Seryl-tRNA(Sec) -> H+ + phosphate + L-Selenocysteinyl-tRNA(Sec)  (cytoplasm)
   Genes: WP_004151211.1

Subsystem: Selenoamino acid metabolism